Squalene and cholesterol synthesis in Bdellovibrio bacteriovorus SSB218315
Subsystem of AGORA2 Bdellovibrio bacteriovorus SSB218315, a genome-scale metabolic model of Bdellovibrio bacteriovorus SSB218315, version 2.01. It holds 3 reactions and 3 genes.

- (R)-5-Diphosphomevalonate + ATP => ADP + Carbon dioxide + Isopentenyl diphosphate + hydrogenphosphate in the cytosol. Diphosphomevalonate Decarboxylase, Cytosol, encoded by B9G79_RS10745.
- Isopentenyl diphosphate <=> Dimethylallyl diphosphate in the cytosol. Isopentenyl-Diphosphate D-Isomerase (EC 5.3.3.2), encoded by B9G79_RS10760.
- ATP + (R)-mevalonate => (R)-5-phosphonatomevalonate(3-) + ADP + proton in the cytosol. Mevalonate Kinase (ATP) Cytosol, encoded by B9G79_RS10740.